One subsystem of EMBL GEMs Alistipes shahii WAL 8301, a genome-scale metabolic model of Alistipes shahii WAL 8301: 6 reactions and 5 genes.
The model file names no subsystems; reactions are grouped by the subsystem or pathway that their identifiers have in BiGG, VMH, KEGG or MetaCyc, so a group may be only a fragment of its pathway.

1. Nicotinate-mononucleotide adenylyltransferase, EC 6.3.5.1
   ATP + Deamino-NAD+ + L-Glutamine + H2O -> AMP + L-Glutamate + H+ + NAD+ + Diphosphate  (cytosol)
   Genes: NQ492_RS12265 [WP_015546718_1] or NQ492_RS03505 [WP_015547947_1]

2. Nicotinamide ribonucleotide phosphohydrolase, EC 3.1.3.5
   H2O + NMN -> Phosphate + N Ribosylnicotinamide C11H15N2O5  (cytosol)
   Genes: WP_015547021.1 or NQ492_RS09380 [WP_044054804_1]

3. Purine nucleoside phosphorylase, EC 2.4.2.1
   Phosphate + N Ribosylnicotinamide C11H15N2O5 <-> H+ + Nicotinamide + Alpha-D-Ribose 1-phosphate  (cytosol)
   Genes: NQ492_RS02925 [WP_015547237_1]

4. Nucleotide phosphatase, EC 2.4.2.1
   H+ + Nicotinate + Alpha-D-Ribose 1-phosphate -> Phosphate + Nicotinate D-ribonucleoside  (cytosol)
   Genes: NQ492_RS02925 [WP_015547237_1]

5. Nicotinate D-ribonucleotide synthase (ATP), EC 2.7.1.173
   ATP + Nicotinate D-ribonucleoside -> ADP + H+ + Nicotinate D-ribonucleotide  (cytosol)
   Genes: NQ492_RS09380 [WP_044054804_1]

6. 5'-nucleotidase, EC 3.1.3.5
   H2O + Nicotinate D-ribonucleotide -> Phosphate + Nicotinate D-ribonucleoside  (cytosol)
   Genes: WP_015547021.1

Genes: NQ492_RS12265, NQ492_RS03505, NQ492_RS09380, WP_015547021.1, NQ492_RS02925

Subsystem: NAD Metabolism